# Biosynthesis of secondary metabolites - Marinomonas sp. MWYL1 (part 1 of 3)
KEGG pathway mmw01110
Organism: Marinomonas sp. MWYL1 (Prokaryotes > Bacteria > other Gammaproteobacteria > Marinomonas)
Genes are placed on KEGG's reference pathway by orthology. The organism may not use every step.
Class: Pathway map

[Heme biosynthesis, plants and bacteria, glutamate => heme (module M00121, complete in this genome)]
(1) L-Glutamate <=> L-Glutamyl-tRNA(Glu). tRNA(Glu) + L-Glutamate + ATP <=> L-Glutamyl-tRNA(Glu) + Diphosphate + AMP (R05578, EC 6.1.1.17). Catalysed by glutamyl-tRNA synthetase: Mmwyl1_2880.
(2) L-Glutamyl-tRNA(Glu) <=> (S)-4-Amino-5-oxopentanoate. L-Glutamyl-tRNA(Glu) + NADPH + H+ <=> (S)-4-Amino-5-oxopentanoate + tRNA(Glu) + NADP+ (R04109, EC 1.2.1.70). Catalysed by glutamyl-tRNA reductase: Mmwyl1_3600.
(3) (S)-4-Amino-5-oxopentanoate <=> 5-Aminolevulinate. 5-Aminolevulinate <=> (S)-4-Amino-5-oxopentanoate (R02272, EC 5.4.3.8). Catalysed by glutamate-1-semialdehyde 2,1-aminomutase: Mmwyl1_1328.
(4) 5-Aminolevulinate <=> Porphobilinogen. 2 5-Aminolevulinate <=> Porphobilinogen + 2 H2O (R00036, EC 4.2.1.24). Catalysed by porphobilinogen synthase: Mmwyl1_0074, Mmwyl1_3998.
(5) Porphobilinogen <=> Hydroxymethylbilane. 4 Porphobilinogen + H2O <=> Hydroxymethylbilane + 4 Ammonia (R00084, EC 2.5.1.61). Catalysed by hydroxymethylbilane synthase: Mmwyl1_3591.
(6) Hydroxymethylbilane <=> Uroporphyrinogen III. Hydroxymethylbilane <=> Uroporphyrinogen III + H2O (R03165, EC 4.2.1.75). Catalysed by uroporphyrinogen-III synthase: Mmwyl1_3592.
(7) Uroporphyrinogen III <=> Coproporphyrinogen III. Uroporphyrinogen III <=> Coproporphyrinogen III + 4 CO2 (R03197, EC 4.1.1.37). Catalysed by uroporphyrinogen decarboxylase: Mmwyl1_1118.
(8) Coproporphyrinogen III <=> Protoporphyrinogen IX. Coproporphyrinogen III + Oxygen <=> Protoporphyrinogen IX + 2 CO2 + 2 H2O (R03220, EC 1.3.3.3). Catalysed by coproporphyrinogen III oxidase: Mmwyl1_0061. Alternatively: Coproporphyrinogen III + 2 S-Adenosyl-L-methionine <=> Protoporphyrinogen IX + 2 CO2 + 2 L-Methionine + 2 5'-Deoxyadenosine (R06895, EC 1.3.98.3). Catalysed by oxygen-independent coproporphyrinogen III oxidase: Mmwyl1_2234.
(9) Protoporphyrinogen IX <=> Protoporphyrin. Protoporphyrinogen IX + 3 Quinone <=> Protoporphyrin + 3 Hydroquinone (R09489, EC 1.3.5.3). Catalysed by menaquinone-dependent protoporphyrinogen oxidase: Mmwyl1_1487.
(10) Protoporphyrin <=> Heme. Protoporphyrin + Fe2+ <=> Heme + 2 H+ (R00310, EC 4.98.1.1). Catalysed by protoporphyrin/coproporphyrin ferrochelatase: Mmwyl1_2215.

[Valine/isoleucine biosynthesis, pyruvate => valine / 2-oxobutanoate => isoleucine (module M00019, complete in this genome)]
(1) Pyruvate <=> (S)-2-Acetolactate. (S)-2-Acetolactate + CO2 <=> 2 Pyruvate (R00226, EC 2.2.1.6). Catalysed by acetolactate synthase I/II/III large subunit: Mmwyl1_1319; acetolactate synthase I/III small subunit: Mmwyl1_1320.
(2) (S)-2-Acetolactate <=> 3-Hydroxy-3-methyl-2-oxobutanoic acid (R05071, EC 1.1.1.86). Catalysed by ketol-acid reductoisomerase: Mmwyl1_3846.
(3) 3-Hydroxy-3-methyl-2-oxobutanoic acid <=> (R)-2,3-Dihydroxy-3-methylbutanoate. (R)-2,3-Dihydroxy-3-methylbutanoate + NADP+ <=> 3-Hydroxy-3-methyl-2-oxobutanoic acid + NADPH + H+ (R04440, EC 1.1.1.86). Catalysed by ketol-acid reductoisomerase: Mmwyl1_3846.
Alternative to steps 2-3: (S)-2-Acetolactate => (R)-2,3-Dihydroxy-3-methylbutanoate. (R)-2,3-Dihydroxy-3-methylbutanoate + NADP+ <=> (S)-2-Acetolactate + NADPH + H+ (R04439, EC 1.1.1.86). Catalysed by ketol-acid reductoisomerase: Mmwyl1_3846.
(4) (R)-2,3-Dihydroxy-3-methylbutanoate <=> 3-Methyl-2-oxobutanoic acid. (R)-2,3-Dihydroxy-3-methylbutanoate <=> 3-Methyl-2-oxobutanoic acid + H2O (R04441, EC 4.2.1.9). Catalysed by dihydroxy-acid dehydratase: Mmwyl1_3737.
(5) 3-Methyl-2-oxobutanoic acid <=> L-Valine. L-Valine + 2-Oxoglutarate <=> 3-Methyl-2-oxobutanoic acid + L-Glutamate (R01214, EC 2.6.1.42). Catalysed by branched-chain amino acid aminotransferase: Mmwyl1_1558.
(6) New starting compound: 2-Oxobutanoate <=> (S)-2-Aceto-2-hydroxybutanoate. Pyruvate + 2-Oxobutanoate <=> (S)-2-Aceto-2-hydroxybutanoate + CO2 (R08648, EC 2.2.1.6). Catalysed by acetolactate synthase I/II/III large subunit: Mmwyl1_1319; acetolactate synthase I/III small subunit: Mmwyl1_1320.
(7) (S)-2-Aceto-2-hydroxybutanoate <=> (R)-3-Hydroxy-3-methyl-2-oxopentanoate (R05069, EC 1.1.1.86). Catalysed by ketol-acid reductoisomerase: Mmwyl1_3846.
(8) (R)-3-Hydroxy-3-methyl-2-oxopentanoate <=> (R)-2,3-Dihydroxy-3-methylpentanoate. (R)-2,3-Dihydroxy-3-methylpentanoate + NADP+ <=> (R)-3-Hydroxy-3-methyl-2-oxopentanoate + NADPH + H+ (R05068, EC 1.1.1.86). Catalysed by ketol-acid reductoisomerase: Mmwyl1_3846.
(9) (R)-2,3-Dihydroxy-3-methylpentanoate <=> (S)-3-Methyl-2-oxopentanoic acid. (R)-2,3-Dihydroxy-3-methylpentanoate <=> (S)-3-Methyl-2-oxopentanoic acid + H2O (R05070, EC 4.2.1.9). Catalysed by dihydroxy-acid dehydratase: Mmwyl1_3737.
(10) (S)-3-Methyl-2-oxopentanoic acid <=> L-Isoleucine. L-Isoleucine + 2-Oxoglutarate <=> (S)-3-Methyl-2-oxopentanoic acid + L-Glutamate (R02199, EC 2.6.1.42). Catalysed by branched-chain amino acid aminotransferase: Mmwyl1_1558.

[Histidine biosynthesis, PRPP => histidine (module M00026, complete in this genome)]
(1) 5-Phospho-alpha-D-ribose 1-diphosphate <=> 1-(5-Phospho-D-ribosyl)-ATP. 1-(5-Phospho-D-ribosyl)-ATP + Diphosphate <=> ATP + 5-Phospho-alpha-D-ribose 1-diphosphate (R01071, EC 2.4.2.17). Catalysed by ATP phosphoribosyltransferase: Mmwyl1_2407; ATP phosphoribosyltransferase regulatory subunit: Mmwyl1_2627.
(2) 1-(5-Phospho-D-ribosyl)-ATP <=> Phosphoribosyl-AMP. 1-(5-Phospho-D-ribosyl)-ATP + H2O <=> Phosphoribosyl-AMP + Diphosphate (R04035, EC 3.6.1.31). Catalysed by phosphoribosyl-ATP pyrophosphohydrolase: Mmwyl1_0744.
(3) Phosphoribosyl-AMP <=> 5-(5-Phospho-D-ribosylaminoformimino)-1-(5-phosphoribosyl)-imidazole-4-carboxamide. Phosphoribosyl-AMP + H2O <=> 5-(5-Phospho-D-ribosylaminoformimino)-1-(5-phosphoribosyl)-imidazole-4-carboxamide (R04037, EC 3.5.4.19). Catalysed by phosphoribosyl-AMP cyclohydrolase: Mmwyl1_2431.
(4) 5-(5-Phospho-D-ribosylaminoformimino)-1-(5-phosphoribosyl)-imidazole-4-carboxamide <=> N-(5'-Phospho-D-1'-ribulosylformimino)-5-amino-1-(5''-phospho-D-ribosyl)-4-imidazolecarboxamide (R04640, EC 5.3.1.16). Catalysed by phosphoribosylformimino-5-aminoimidazole carboxamide ribotide isomerase: Mmwyl1_1494.
(5) N-(5'-Phospho-D-1'-ribulosylformimino)-5-amino-1-(5''-phospho-D-ribosyl)-4-imidazolecarboxamide <=> D-erythro-1-(Imidazol-4-yl)glycerol 3-phosphate. N-(5'-Phospho-D-1'-ribulosylformimino)-5-amino-1-(5''-phospho-D-ribosyl)-4-imidazolecarboxamide + L-Glutamine <=> D-erythro-1-(Imidazol-4-yl)glycerol 3-phosphate + 1-(5'-Phosphoribosyl)-5-amino-4-imidazolecarboxamide + L-Glutamate (R04558, EC 4.3.2.10). Catalysed by imidazole glycerol-phosphate synthase subunit HisF: Mmwyl1_0751; imidazole glycerol-phosphate synthase subunit HisH: Mmwyl1_0752.
(6) D-erythro-1-(Imidazol-4-yl)glycerol 3-phosphate <=> 3-(Imidazol-4-yl)-2-oxopropyl phosphate. D-erythro-1-(Imidazol-4-yl)glycerol 3-phosphate <=> 3-(Imidazol-4-yl)-2-oxopropyl phosphate + H2O (R03457, EC 4.2.1.19). Catalysed by imidazoleglycerol-phosphate dehydratase: Mmwyl1_0753.
(7) 3-(Imidazol-4-yl)-2-oxopropyl phosphate <=> L-Histidinol phosphate. L-Histidinol phosphate + 2-Oxoglutarate <=> 3-(Imidazol-4-yl)-2-oxopropyl phosphate + L-Glutamate (R03243, EC 2.6.1.9). Catalysed by histidinol-phosphate aminotransferase: Mmwyl1_1133.
(8) L-Histidinol phosphate <=> L-Histidinol. L-Histidinol phosphate + H2O <=> L-Histidinol + Orthophosphate (R03013, EC 3.1.3.15). Catalysed by histidinol-phosphatase: Mmwyl1_3749.
(9) L-Histidinol <=> L-Histidinal. L-Histidinol + NAD+ <=> L-Histidinal + NADH + H+ (R03012, EC 1.1.1.23). Catalysed by histidinol dehydrogenase: Mmwyl1_2406.
(10) L-Histidinal <=> L-Histidine. L-Histidinal + H2O + NAD+ <=> L-Histidine + NADH + H+ (R01163, EC 1.1.1.23). Catalysed by histidinol dehydrogenase: Mmwyl1_2406.

[Shikimate pathway, phosphoenolpyruvate + erythrose-4P => chorismate (module M00022, complete in this genome)]
(1) Phosphoenolpyruvate + D-Erythrose 4-phosphate <=> 2-Dehydro-3-deoxy-D-arabino-heptonate 7-phosphate. Phosphoenolpyruvate + D-Erythrose 4-phosphate + H2O <=> 2-Dehydro-3-deoxy-D-arabino-heptonate 7-phosphate + Orthophosphate (R01826, EC 2.5.1.54). Catalysed by 3-deoxy-7-phosphoheptulonate synthase: Mmwyl1_2343, Mmwyl1_2600.
(2) 2-Dehydro-3-deoxy-D-arabino-heptonate 7-phosphate <=> 3-Dehydroquinate. 2-Dehydro-3-deoxy-D-arabino-heptonate 7-phosphate <=> 3-Dehydroquinate + Orthophosphate (R03083, EC 4.2.3.4). Catalysed by 3-dehydroquinate synthase: Mmwyl1_4116.
(3) 3-Dehydroquinate <=> 3-Dehydroshikimate. 3-Dehydroquinate <=> 3-Dehydroshikimate + H2O (R03084, EC 4.2.1.10). Catalysed by 3-dehydroquinate dehydratase II: Mmwyl1_3916.
(4) 3-Dehydroshikimate <=> Shikimate. Shikimate + NADP+ <=> 3-Dehydroshikimate + NADPH + H+ (R02413, EC 1.1.1.25). Catalysed by shikimate dehydrogenase: Mmwyl1_0062.
(5) Shikimate <=> Shikimate 3-phosphate. ATP + Shikimate <=> ADP + Shikimate 3-phosphate (R02412, EC 2.7.1.71). Catalysed by shikimate kinase: Mmwyl1_4117.
(6) Shikimate 3-phosphate <=> 5-O-(1-Carboxyvinyl)-3-phosphoshikimate. Phosphoenolpyruvate + Shikimate 3-phosphate <=> Orthophosphate + 5-O-(1-Carboxyvinyl)-3-phosphoshikimate (R03460, EC 2.5.1.19). Catalysed by 3-phosphoshikimate 1-carboxyvinyltransferase: Mmwyl1_2386; cyclohexadieny/prephenate dehydrogenase / 3-phosphoshikimate 1-carboxyvinyltransferase: Mmwyl1_2857.
(7) 5-O-(1-Carboxyvinyl)-3-phosphoshikimate <=> Chorismate. 5-O-(1-Carboxyvinyl)-3-phosphoshikimate <=> Chorismate + Orthophosphate (R01714, EC 4.2.3.5). Catalysed by chorismate synthase: Mmwyl1_2244.

[Tryptophan biosynthesis, chorismate => tryptophan (module M00023, complete in this genome)]
(1) Chorismate <=> Anthranilate. Chorismate + Ammonia <=> Anthranilate + Pyruvate + H2O (R00985, EC 4.1.3.27). Catalysed by anthranilate synthase component I: Mmwyl1_0660; anthranilate synthase component II: Mmwyl1_0661, Mmwyl1_1061. Alternatively: Chorismate + L-Glutamine <=> Anthranilate + Pyruvate + L-Glutamate (R00986, EC 4.1.3.27). Catalysed by anthranilate synthase component I: Mmwyl1_0660; anthranilate synthase component II: Mmwyl1_0661, Mmwyl1_1061.
(2) Anthranilate <=> N-(5-Phospho-D-ribosyl)anthranilate. N-(5-Phospho-D-ribosyl)anthranilate + Diphosphate <=> Anthranilate + 5-Phospho-alpha-D-ribose 1-diphosphate (R01073, EC 2.4.2.18). Catalysed by anthranilate phosphoribosyltransferase: Mmwyl1_1062.
(3) N-(5-Phospho-D-ribosyl)anthranilate <=> 1-(2-Carboxyphenylamino)-1-deoxy-D-ribulose 5-phosphate (R03509, EC 5.3.1.24). Catalysed by phosphoribosylanthranilate isomerase: Mmwyl1_2041.
(4) 1-(2-Carboxyphenylamino)-1-deoxy-D-ribulose 5-phosphate <=> Indoleglycerol phosphate. 1-(2-Carboxyphenylamino)-1-deoxy-D-ribulose 5-phosphate <=> Indoleglycerol phosphate + CO2 + H2O (R03508, EC 4.1.1.48). Catalysed by indole-3-glycerol phosphate synthase: Mmwyl1_1063.
(5) Indoleglycerol phosphate <=> L-Tryptophan. L-Serine + Indoleglycerol phosphate <=> L-Tryptophan + D-Glyceraldehyde 3-phosphate + H2O (R02722, EC 4.2.1.20). Catalysed by tryptophan synthase alpha chain: Mmwyl1_1661, Mmwyl1_2043; tryptophan synthase beta chain: Mmwyl1_1662, Mmwyl1_2042.

[Threonine biosynthesis, aspartate => homoserine => threonine (module M00018, complete in this genome)]
(1) L-Aspartate <=> 4-Phospho-L-aspartate. ATP + L-Aspartate <=> ADP + 4-Phospho-L-aspartate (R00480, EC 2.7.2.4). Catalysed by aspartate kinase: Mmwyl1_1162, Mmwyl1_3627.
(2) 4-Phospho-L-aspartate <=> L-Aspartate 4-semialdehyde. L-Aspartate 4-semialdehyde + Orthophosphate + NADP+ <=> 4-Phospho-L-aspartate + NADPH + H+ (R02291, EC 1.2.1.11). Catalysed by aspartate-semialdehyde dehydrogenase: Mmwyl1_2094.
(3) L-Aspartate 4-semialdehyde <=> L-Homoserine. L-Homoserine + NAD+ <=> L-Aspartate 4-semialdehyde + NADH + H+ (R01773, EC 1.1.1.3). Catalysed by homoserine dehydrogenase: Mmwyl1_3765. Alternatively: L-Homoserine + NADP+ <=> L-Aspartate 4-semialdehyde + NADPH + H+ (R01775, EC 1.1.1.3). Catalysed by homoserine dehydrogenase: Mmwyl1_3765.
(4) L-Homoserine <=> O-Phospho-L-homoserine. ATP + L-Homoserine <=> ADP + O-Phospho-L-homoserine (R01771, EC 2.7.1.39). Catalysed by homoserine kinase type II: Mmwyl1_0284.
(5) O-Phospho-L-homoserine <=> L-Threonine. O-Phospho-L-homoserine + H2O <=> L-Threonine + Orthophosphate (R01466, EC 4.2.3.1). Catalysed by threonine synthase: Mmwyl1_3764.

[Pantothenate biosynthesis, valine/L-aspartate => pantothenate (module M00119, complete in this genome)]
(1) L-Valine <=> 3-Methyl-2-oxobutanoic acid. Reaction R01214 (Mmwyl1_1558), as in step 5 of module M00019.
(2) 3-Methyl-2-oxobutanoic acid <=> 2-Dehydropantoate. 5,10-Methylenetetrahydrofolate + 3-Methyl-2-oxobutanoic acid + H2O <=> Tetrahydrofolate + 2-Dehydropantoate (R01226, EC 2.1.2.11). Catalysed by 3-methyl-2-oxobutanoate hydroxymethyltransferase: Mmwyl1_4016.
(3) 2-Dehydropantoate <=> (R)-Pantoate. (R)-Pantoate + NADP+ <=> 2-Dehydropantoate + NADPH + H+ (R02472, EC 1.1.1.169). Catalysed by 2-dehydropantoate 2-reductase: Mmwyl1_1818, Mmwyl1_2032.
(4) New starting compound: L-Aspartate <=> beta-Alanine. L-Aspartate <=> beta-Alanine + CO2 (R00489, EC 4.1.1.11). Catalysed by aspartate 1-decarboxylase: Mmwyl1_1263.
(5) (R)-Pantoate + beta-Alanine <=> Pantothenate. ATP + (R)-Pantoate + beta-Alanine <=> AMP + Diphosphate + Pantothenate (R02473, EC 6.3.2.1). Catalysed by pantoate--beta-alanine ligase: Mmwyl1_4017.

[Leucine biosynthesis, 2-oxoisovalerate => 2-oxoisocaproate (module M00432, complete in this genome)]
(1) 3-Methyl-2-oxobutanoic acid + Acetyl-CoA <=> alpha-Isopropylmalate. alpha-Isopropylmalate + CoA <=> Acetyl-CoA + 3-Methyl-2-oxobutanoic acid + H2O (R01213, EC 2.3.3.13). Catalysed by 2-isopropylmalate synthase: Mmwyl1_0400, Mmwyl1_2024.
(2) alpha-Isopropylmalate <=> (2R,3S)-3-Isopropylmalate. alpha-Isopropylmalate <=> 2-Isopropylmaleate + H2O (R03968, EC 4.2.1.33). Catalysed by 3-isopropylmalate/(R)-2-methylmalate dehydratase large subunit: Mmwyl1_2091; 3-isopropylmalate/(R)-2-methylmalate dehydratase small subunit: Mmwyl1_2092. Then: (2R,3S)-3-Isopropylmalate <=> 2-Isopropylmaleate + H2O (R04001, EC 4.2.1.33). Catalysed by 3-isopropylmalate/(R)-2-methylmalate dehydratase large subunit: Mmwyl1_2091; 3-isopropylmalate/(R)-2-methylmalate dehydratase small subunit: Mmwyl1_2092.
(3) (2R,3S)-3-Isopropylmalate => 4-Methyl-2-oxopentanoate. (2R,3S)-3-Isopropylmalate + NAD+ <=> (2S)-2-Isopropyl-3-oxosuccinate + NADH + H+ (R04426, EC 1.1.1.85). Catalysed by 3-isopropylmalate dehydrogenase: Mmwyl1_2093. Then: 4-Methyl-2-oxopentanoate + CO2 <=> (2S)-2-Isopropyl-3-oxosuccinate (R01652). Non-enzymatic.

[dTDP-L-Rha biosynthesis, Glc-1P => dTDP-L-Rha (module M00793, complete in this genome)]
(1) D-Glucose 1-phosphate <=> dTDP-glucose. dTTP + D-Glucose 1-phosphate <=> Diphosphate + dTDP-glucose (R02328, EC 2.7.7.24). Catalysed by glucose-1-phosphate thymidylyltransferase: Mmwyl1_0838.
(2) dTDP-glucose <=> dTDP-4-oxo-6-deoxy-D-glucose. dTDP-glucose <=> dTDP-4-oxo-6-deoxy-D-glucose + H2O (R06513, EC 4.2.1.46). Catalysed by dTDP-glucose 4,6-dehydratase: Mmwyl1_0837.
(3) dTDP-4-oxo-6-deoxy-D-glucose <=> dTDP-4-dehydro-beta-L-rhamnose (R06514, EC 5.1.3.13). Catalysed by dTDP-4-dehydrorhamnose 3,5-epimerase: Mmwyl1_0839.
(4) dTDP-4-dehydro-beta-L-rhamnose <=> dTDP-L-rhamnose. dTDP-L-rhamnose + NADP+ <=> dTDP-4-dehydro-beta-L-rhamnose + NADPH + H+ (R02777, EC 1.1.1.133). Catalysed by dTDP-4-dehydrorhamnose reductase: Mmwyl1_0840, Mmwyl1_3502.

[Cysteine biosynthesis, serine => cysteine (module M00021, complete in this genome)]
(1) L-Serine <=> O-Acetyl-L-serine. L-Serine + Acetyl-CoA <=> O-Acetyl-L-serine + CoA (R00586, EC 2.3.1.30). Catalysed by serine O-acetyltransferase: Mmwyl1_3403.
(2) O-Acetyl-L-serine + Hydrogen sulfide <=> L-Cysteine. O-Acetyl-L-serine + Hydrogen sulfide <=> L-Cysteine + Acetate (R00897, EC 2.5.1.47). Catalysed by cysteine synthase: Mmwyl1_2520.

[Riboflavin biosynthesis, plants and bacteria, GTP => riboflavin/FMN/FAD (module M00125, partly present)]
(1) GTP <=> 2,5-Diamino-6-(5-phospho-D-ribosylamino)pyrimidin-4(3H)-one. GTP + 4 H2O <=> Formate + 2,5-Diamino-6-(5-phospho-D-ribosylamino)pyrimidin-4(3H)-one + 2 Orthophosphate (R00425, EC 3.5.4.25). Catalysed by GTP cyclohydrolase II: Mmwyl1_2026.
(2) 2,5-Diamino-6-(5-phospho-D-ribosylamino)pyrimidin-4(3H)-one <=> 5-Amino-6-(5'-phosphoribosylamino)uracil. 2,5-Diamino-6-(5-phospho-D-ribosylamino)pyrimidin-4(3H)-one + H2O <=> 5-Amino-6-(5'-phosphoribosylamino)uracil + Ammonia (R03459, EC 3.5.4.26). Catalysed by diaminohydroxyphosphoribosylaminopyrimidine deaminase / 5-amino-6-(5-phosphoribosylamino)uracil reductase: Mmwyl1_4050.
(3) 5-Amino-6-(5'-phosphoribosylamino)uracil <=> 5-Amino-6-(5'-phospho-D-ribitylamino)uracil. 5-Amino-6-(5'-phospho-D-ribitylamino)uracil + NADP+ <=> 5-Amino-6-(5'-phosphoribosylamino)uracil + NADPH + H+ (R03458, EC 1.1.1.193). Catalysed by diaminohydroxyphosphoribosylaminopyrimidine deaminase / 5-amino-6-(5-phosphoribosylamino)uracil reductase: Mmwyl1_4050.
(4) 5-Amino-6-(5'-phospho-D-ribitylamino)uracil <=> 5-Amino-6-(1-D-ribitylamino)uracil. 5-Amino-6-(5'-phospho-D-ribitylamino)uracil + H2O <=> 5-Amino-6-(1-D-ribitylamino)uracil + Orthophosphate (R07280, EC 3.1.3.104). Catalysed by FMN hydrolase / 5-amino-6-(5-phospho-D-ribitylamino)uracil phosphatase: Mmwyl1_3585.
(5) New starting compound: D-Ribulose 5-phosphate <=> L-3,4-Dihydroxybutan-2-one 4-phosphate. Reaction R07281. No gene is listed for this step.
(6) 5-Amino-6-(1-D-ribitylamino)uracil + L-3,4-Dihydroxybutan-2-one 4-phosphate <=> 6,7-Dimethyl-8-(D-ribityl)lumazine. 5-Amino-6-(1-D-ribitylamino)uracil + L-3,4-Dihydroxybutan-2-one 4-phosphate <=> 6,7-Dimethyl-8-(D-ribityl)lumazine + 2 H2O + Orthophosphate (R04457, EC 2.5.1.78). Catalysed by 6,7-dimethyl-8-ribityllumazine synthase: Mmwyl1_1372.
(7) 6,7-Dimethyl-8-(D-ribityl)lumazine <=> Riboflavin. 2 6,7-Dimethyl-8-(D-ribityl)lumazine <=> Riboflavin + 5-Amino-6-(1-D-ribitylamino)uracil (R00066, EC 2.5.1.9). Catalysed by riboflavin synthase: Mmwyl1_1243.
(8) Riboflavin <=> FMN. ATP + Riboflavin <=> ADP + FMN (R00549, EC 2.7.1.26). Catalysed by riboflavin kinase / FMN adenylyltransferase: Mmwyl1_4231.
(9) FMN <=> FAD. ATP + FMN <=> Diphosphate + FAD (R00161, EC 2.7.7.2). Catalysed by riboflavin kinase / FMN adenylyltransferase: Mmwyl1_4231.

[C5 isoprenoid biosynthesis, non-mevalonate pathway (module M00096, partly present)]
(1) D-Glyceraldehyde 3-phosphate + Pyruvate <=> 1-Deoxy-D-xylulose 5-phosphate. Pyruvate + D-Glyceraldehyde 3-phosphate <=> 1-Deoxy-D-xylulose 5-phosphate + CO2 (R05636, EC 2.2.1.7). Catalysed by 1-deoxy-D-xylulose-5-phosphate synthase: Mmwyl1_1145.
(2) 1-Deoxy-D-xylulose 5-phosphate <=> 2-C-Methyl-D-erythritol 4-phosphate. 2-C-Methyl-D-erythritol 4-phosphate + NADP+ <=> 1-Deoxy-D-xylulose 5-phosphate + NADPH + H+ (R05688, EC 1.1.1.267). Catalysed by 1-deoxy-D-xylulose-5-phosphate reductoisomerase: Mmwyl1_1278.
(3) 2-C-Methyl-D-erythritol 4-phosphate <=> 4-(Cytidine 5'-diphospho)-2-C-methyl-D-erythritol. 2-C-Methyl-D-erythritol 4-phosphate + CTP <=> 4-(Cytidine 5'-diphospho)-2-C-methyl-D-erythritol + Diphosphate (R05633, EC 2.7.7.60). Catalysed by 2-C-methyl-D-erythritol 4-phosphate cytidylyltransferase: Mmwyl1_1301.
(4) 4-(Cytidine 5'-diphospho)-2-C-methyl-D-erythritol <=> 2-Phospho-4-(cytidine 5'-diphospho)-2-C-methyl-D-erythritol. 4-(Cytidine 5'-diphospho)-2-C-methyl-D-erythritol + ATP <=> 2-Phospho-4-(cytidine 5'-diphospho)-2-C-methyl-D-erythritol + ADP (R05634, EC 2.7.1.148). Catalysed by 4-diphosphocytidyl-2-C-methyl-D-erythritol kinase: Mmwyl1_3603.
(5) 2-Phospho-4-(cytidine 5'-diphospho)-2-C-methyl-D-erythritol <=> 2-C-Methyl-D-erythritol 2,4-cyclodiphosphate. 2-Phospho-4-(cytidine 5'-diphospho)-2-C-methyl-D-erythritol <=> 2-C-Methyl-D-erythritol 2,4-cyclodiphosphate + CMP (R05637, EC 4.6.1.12). Catalysed by 2-C-methyl-D-erythritol 2,4-cyclodiphosphate synthase: Mmwyl1_1302.
(6) 2-C-Methyl-D-erythritol 2,4-cyclodiphosphate <=> 1-Hydroxy-2-methyl-2-butenyl 4-diphosphate. 2-C-Methyl-D-erythritol 2,4-cyclodiphosphate + 2 Reduced ferredoxin <=> 1-Hydroxy-2-methyl-2-butenyl 4-diphosphate + H2O + 2 Oxidized ferredoxin (R08689, EC 1.17.7.1). Catalysed by (E)-4-hydroxy-3-methylbut-2-enyl-diphosphate synthase: Mmwyl1_1356. Alternatively: 1-Hydroxy-2-methyl-2-butenyl 4-diphosphate + H2O + Oxidized flavodoxin <=> 2-C-Methyl-D-erythritol 2,4-cyclodiphosphate + Reduced flavodoxin (R10859, EC 1.17.7.3). Catalysed by (E)-4-hydroxy-3-methylbut-2-enyl-diphosphate synthase: Mmwyl1_1356.
(7) 1-Hydroxy-2-methyl-2-butenyl 4-diphosphate <=> Isopentenyl diphosphate. 1-Hydroxy-2-methyl-2-butenyl 4-diphosphate + 2 Reduced ferredoxin + 2 H+ <=> Isopentenyl diphosphate + 2 Oxidized ferredoxin + H2O (R05884, EC 1.17.7.4). Catalysed by 4-hydroxy-3-methylbut-2-en-1-yl diphosphate reductase: Mmwyl1_4227.
(8) Isopentenyl diphosphate <=> Dimethylallyl diphosphate. Reaction R01123. No gene is listed for this step.

[Photorespiration (module M00532, partly present)]
(1) D-Ribulose 1,5-bisphosphate <=> 2-Phosphoglycolate + 3-Phospho-D-glycerate. Reaction R03140. No gene is listed for this step.
(2) 2-Phosphoglycolate <=> Glycolate. 2-Phosphoglycolate + H2O <=> Glycolate + Orthophosphate (R01334, EC 3.1.3.18). Catalysed by phosphoglycolate phosphatase: Mmwyl1_1058, Mmwyl1_2240.
(3) Glycolate + Oxygen <=> Glyoxylate + Hydrogen peroxide. Reaction R00475. No gene is listed for this step.
(4) Hydrogen peroxide <=> Oxygen. Reaction R00009. No gene is listed for this step.
(5) From the product of step 3: Glyoxylate + L-Glutamate <=> 2-Oxoglutarate + Glycine. Glycine + 2-Oxoglutarate <=> Glyoxylate + L-Glutamate (R00372, EC 2.6.1.44, 2.6.1.-). Catalysed by alanine-glyoxylate transaminase / serine-glyoxylate transaminase / serine-pyruvate transaminase: Mmwyl1_1792; 2-aminoadipate transaminase: Mmwyl1_2869.
Alternative to step 5: Glyoxylate => Glycine. L-Alanine + Glyoxylate <=> Pyruvate + Glycine (R00369, EC 2.6.1.44, 2.6.1.-). Catalysed by alanine-glyoxylate transaminase / serine-glyoxylate transaminase / serine-pyruvate transaminase: Mmwyl1_1792; 2-aminoadipate transaminase: Mmwyl1_2869.
(6) Glycine <=> L-Serine. 5,10-Methylenetetrahydrofolate + Glycine + H2O <=> Tetrahydrofolate + L-Serine (R00945, EC 2.1.2.1). Catalysed by glycine hydroxymethyltransferase: Mmwyl1_2283.
(7) L-Serine + Glyoxylate <=> Hydroxypyruvate + Glycine (R00588, EC 2.6.1.45). Catalysed by alanine-glyoxylate transaminase / serine-glyoxylate transaminase / serine-pyruvate transaminase: Mmwyl1_1792.
(8) Hydroxypyruvate <=> D-Glycerate. D-Glycerate + NAD+ <=> Hydroxypyruvate + NADH + H+ (R01388, EC 1.1.1.29, 1.1.1.81). Catalysed by glycerate dehydrogenase: Mmwyl1_2206; glyoxylate/hydroxypyruvate/2-ketogluconate reductase: Mmwyl1_3708; glyoxylate/hydroxypyruvate reductase: Mmwyl1_3064, Mmwyl1_3293. Alternatively: D-Glycerate + NADP+ <=> Hydroxypyruvate + NADPH + H+ (R01392, EC 1.1.1.79, 1.1.1.81). Catalysed by glyoxylate/hydroxypyruvate/2-ketogluconate reductase: Mmwyl1_3708; glyoxylate/hydroxypyruvate reductase: Mmwyl1_3064, Mmwyl1_3293.
(9) D-Glycerate <=> 3-Phospho-D-glycerate. ATP + D-Glycerate <=> ADP + 3-Phospho-D-glycerate (R01514, EC 2.7.1.31). Catalysed by D-glycerate 3-kinase: Mmwyl1_3783.
(10) From the product of step 7: Glycine <=> Ammonia. Glycine + Tetrahydrofolate + NAD+ <=> 5,10-Methylenetetrahydrofolate + Ammonia + CO2 + NADH + H+ (R01221, EC 1.4.1.27). Catalysed by glycine cleavage system P protein (glycine dehydrogenase): Mmwyl1_2285; dihydrolipoyl dehydrogenase: Mmwyl1_0058, Mmwyl1_2798; glycine cleavage system T protein (aminomethyltransferase): Mmwyl1_2282; glycine cleavage system H protein: Mmwyl1_2284.

[Lysine biosynthesis, DAP aminotransferase pathway, aspartate => lysine (module M00527, partly present)]
(1) L-Aspartate <=> 4-Phospho-L-aspartate. Reaction R00480 (Mmwyl1_1162, Mmwyl1_3627), as in step 1 of module M00018.
(2) 4-Phospho-L-aspartate <=> L-Aspartate 4-semialdehyde. Reaction R02291 (Mmwyl1_2094), as in step 2 of module M00018.
(3) L-Aspartate 4-semialdehyde <=> (2S,4S)-4-Hydroxy-2,3,4,5-tetrahydrodipicolinate. L-Aspartate 4-semialdehyde + Pyruvate <=> (2S,4S)-4-Hydroxy-2,3,4,5-tetrahydrodipicolinate + H2O (R10147, EC 4.3.3.7). Catalysed by 4-hydroxy-tetrahydrodipicolinate synthase: Mmwyl1_2143, Mmwyl1_2683, Mmwyl1_2923, Mmwyl1_4439.
(4) (2S,4S)-4-Hydroxy-2,3,4,5-tetrahydrodipicolinate <=> 2,3,4,5-Tetrahydrodipicolinate. 2,3,4,5-Tetrahydrodipicolinate + NAD+ + H2O <=> (2S,4S)-4-Hydroxy-2,3,4,5-tetrahydrodipicolinate + NADH + H+ (R04198, EC 1.17.1.8). Catalysed by 4-hydroxy-tetrahydrodipicolinate reductase: Mmwyl1_1150. Alternatively: 2,3,4,5-Tetrahydrodipicolinate + NADP+ + H2O <=> (2S,4S)-4-Hydroxy-2,3,4,5-tetrahydrodipicolinate + NADPH + H+ (R04199, EC 1.17.1.8). Catalysed by 4-hydroxy-tetrahydrodipicolinate reductase: Mmwyl1_1150.
(5) 2,3,4,5-Tetrahydrodipicolinate <=> LL-2,6-Diaminoheptanedioate. Reaction R07613. No gene is listed for this step.
